One carbon pool by folate in Lactobacillus helveticus (strain DPC 4571)
Subsystem of Path2Models BMID000000140544, a genome-scale metabolic model of Lactobacillus helveticus (strain DPC 4571). It holds 24 reactions and 21 genes.
The model assigns no subsystems; reactions are grouped by the KEGG pathway of their KEGG reaction, so a group may be only a fragment of its pathway. Arrows are two-way because the pipeline did not curate directions.

reaction | equation | compartment | EC | gene rule | PMID
5,10-Methylenetetrahydrofolate:dUMP C-methyltransferase | (6R)-5,10-methylenetetrahydrofolate + dUMP ⇌ dTMP + dihydrofolate(2-) | intracellular | 2.1.1.45 | lhv_0955 or MetaCyc_GJEN_886_MONOMER | -
5,6,7,8-tetrahydrofolate:NAD+ oxidoreductase | H(+) + NADH(2-) + dihydrofolate(2-) ⇌ (6S)-5,6,7,8-tetrahydrofolate + NAD(+) | intracellular | 1.5.1.3 | lhv_0956 | -
dihydrofolate:NAD+ oxidoreductase | H(+) + NADH(2-) + folate ⇌ dihydrofolate(2-) + NAD(+) | intracellular | 1.5.1.3 | lhv_0956 | -
5,6,7,8-tetrahydrofolate:NADP+ oxidoreductase | H(+) + dihydrofolate(2-) + NADPH ⇌ NADP(+) + (6S)-5,6,7,8-tetrahydrofolate | intracellular | 1.5.1.3 | lhv_0956 or MetaCyc_GJEN_887_MONOMER | -
dihydrofolate:NADP+ oxidoreductase | H(+) + NADPH + folate ⇌ dihydrofolate(2-) + NADP(+) | intracellular | 1.5.1.3 | lhv_0956 | -
5-methyltetrahydrofolate:NADP+ oxidoreductase | H(+) + (6R)-5,10-methylenetetrahydrofolate + NADPH ⇌ 5-methyltetrahydrofolate(2-) + NADP(+) | intracellular | 1.5.1.20, 1.7.99.5 | lhv_1915 | -
5-methyltetrahydrofolate:NAD+ oxidoreductase | H(+) + NADH(2-) + (6R)-5,10-methylenetetrahydrofolate ⇌ 5-methyltetrahydrofolate(2-) + NAD(+) | intracellular | 1.5.1.20 | lhv_1915 or MetaCyc_GJEN_1684_MONOMER | -
5-Methyltetrahydrofolate:L-homocysteine S-methyltransferase | L-methionine zwitterion + (6S)-5,6,7,8-tetrahydrofolate ⇌ homocysteine zwitterion + 5-methyltetrahydrofolate(2-) | intracellular | 2.1.1.13, 2.1.1.14 | lhv_1172 or lhv_1914 | -
5-methyltetrahydrofolate:ferredoxin oxidoreductase | 2 H(+) + 2 reduced ferredoxin + (6R)-5,10-methylenetetrahydrofolate ⇌ 2 oxidized ferredoxin + 5-methyltetrahydrofolate(2-) | intracellular | 1.5.7.1 | lhv_1915 or MetaCyc_GJEN_1684_MONOMER | -
Trimethylsulfonium:tetrahydrofolate N-methyltransferase | H(+) + 5-methyltetrahydrofolate(2-) + dimethyl sulfide ⇌ trimethylsulfonium + (6S)-5,6,7,8-tetrahydrofolate | intracellular | 2.1.1.19 | - | -
10-Formyltetrahydrofolate:5'-phosphoribosyl-5-amino-4-imidazolecarboxamide formyltransferase | 10-formyltetrahydrofolate(2-) + 5-amino-1-(5-phospho-D-ribosyl)imidazole-4-carboxamide(2-) ⇌ 5-formamido-1-(5-phospho-D-ribosyl)imidazole-4-carboxamide(2-) + (6S)-5,6,7,8-tetrahydrofolate | intracellular | 2.1.2.3 | lhv_1526 or lhv_1260 or lhv_1535 or MetaCyc_GJEN_1359_MONOMER | -
10-Formyltetrahydrofolate:L-methionyl-tRNA N-formyltransferase | (6S)-5,6,7,8-tetrahydrofolate + N-formylmethionyl-tRNA(fMet) ⇌ 10-formyltetrahydrofolate(2-) + Met-tRNA(Met) | intracellular | 2.1.2.9 | lhv_1405 | -
5,10-Methenyltetrahydrofolate 5-hydrolase (decyclizing) | H2O + (6R)-5,10-methenyltetrahydrofolate ⇌ H(+) + 10-formyltetrahydrofolate(2-) | intracellular | 3.5.4.9, 6.3.4.3 | lhv_1415 or lhv_1418 or MetaCyc_GJEN_1276_MONOMER or MetaCyc_GJEN_1277_MONOMER | -
Formate:tetrahydrofolate ligase (ADP-forming) | ATP + formate + (6S)-5,6,7,8-tetrahydrofolate ⇌ 10-formyltetrahydrofolate(2-) + ADP + phosphate | intracellular | 3.5.4.9, 6.3.4.3 | lhv_1260 or lhv_1535 or lhv_1526 or MetaCyc_GJEN_1135_MONOMER or MetaCyc_GJEN_1368_MONOMER | -
10-Formyltetrahydrofolate:5'-phosphoribosylglycinamide formyltransferase | H(+) + N(2)-formyl-N(1)-(5-phospho-D-ribosyl)glycinamide(2-) + (6S)-5,6,7,8-tetrahydrofolate ⇌ 10-formyltetrahydrofolate(2-) + N(1)-(5-phospho-D-ribosyl)glycinamide(1-) | intracellular | 2.1.2.2 | lhv_1260 or lhv_1526 or lhv_1535 or MetaCyc_GJEN_1359_MONOMER | -
10-Formyltetrahydrofolate amidohydrolase | H2O + 10-formyltetrahydrofolate(2-) ⇌ H(+) + formate + (6S)-5,6,7,8-tetrahydrofolate | intracellular | 3.5.1.10 | - | -
5,6,7,8-tetrahydrofolate:NAD+ oxidoreductase | 2 H(+) + 2 NADH(2-) + folate ⇌ (6S)-5,6,7,8-tetrahydrofolate + 2 NAD(+) | intracellular | 1.5.1.3 | lhv_0956 | -
5,10-methylenetetrahydrofolate:NAD+ oxidoreductase | (6R)-5,10-methylenetetrahydrofolate + NAD(+) ⇌ NADH(2-) + (6R)-5,10-methenyltetrahydrofolate | intracellular | 1.5.1.15, 1.5.1.5 | lhv_1415 or lhv_1418 or MetaCyc_GJEN_1277_MONOMER | -
5,10-methylenetetrahydrofolate:NADP+ oxidoreductase | (6R)-5,10-methylenetetrahydrofolate + NADP(+) ⇌ (6R)-5,10-methenyltetrahydrofolate + NADPH | intracellular | 1.5.1.5 | lhv_1415 or lhv_1418 or MetaCyc_GJEN_1276_MONOMER or MetaCyc_GJEN_1277_MONOMER | -
5-Formyltetrahydrofolate cyclo-ligase (ADP-forming) | H(+) + ATP + 5-Formyltetrahydrofolate ⇌ H(+) + (6R)-5,10-methenyltetrahydrofolate + ADP + phosphate | intracellular | 6.3.3.2 | lhv_1568 | -
5-Formiminotetrahydrofolate ammonia-lyase (cyclizing) | 2 H(+) + 5-formimidoyltetrahydrofolate(2-) ⇌ NH4(+) + (6R)-5,10-methenyltetrahydrofolate | intracellular | 4.3.1.4 | - | -
5,6,7,8-tetrahydrofolate:NADP+ oxidoreductase | 2 H(+) + 2 NADPH + folate ⇌ 2 NADP(+) + (6S)-5,6,7,8-tetrahydrofolate | intracellular | 1.5.1.3 | lhv_0956 | -
5,10-Methylenetetrahydrofolate:glycine hydroxymethyltransferase | (6R)-5,10-methylenetetrahydrofolate + H2O + glycine ⇌ L-serine + (6S)-5,6,7,8-tetrahydrofolate | intracellular | 2.1.2.1 | - | -
5-Formiminotetrahydrofolate:glycine N-formiminotransferase | glycine + 5-formimidoyltetrahydrofolate(2-) ⇌ N-formimidoylglycine zwitterion + (6S)-5,6,7,8-tetrahydrofolate | intracellular | 2.1.2.4 | MetaCyc_GJEN_1571_MONOMER | -

Genes: lhv_1526, lhv_1260, lhv_1535, MetaCyc_GJEN_1359_MONOMER, lhv_0955, MetaCyc_GJEN_886_MONOMER, lhv_0956, MetaCyc_GJEN_887_MONOMER, lhv_1915, MetaCyc_GJEN_1684_MONOMER, lhv_1415, lhv_1418, MetaCyc_GJEN_1276_MONOMER, MetaCyc_GJEN_1277_MONOMER, lhv_1568, lhv_1405, MetaCyc_GJEN_1135_MONOMER, MetaCyc_GJEN_1368_MONOMER, lhv_1172, lhv_1914, MetaCyc_GJEN_1571_MONOMER